One subsystem of AGORA2 Escherichia coli M718, a genome-scale metabolic model of Escherichia coli M718, version 2.01: 3 reactions and 7 genes.

- L-cysteate(1-) + H+ -> CO2 + Taurine in the cytosol. 3-Sulfoalanine Carboxy-Lyase (EC 4.1.1.15, 4.1.1.29), encoded by WP_000978623.1 or WP_001295380.1.
- L-arginine + Taurine <-> Ornithine + Taurocyamine in the cytosol. L-arginine:taurine amidinotransferase, encoded by ECJG_RS02375 or ECJG_RS23615 or ECJG_RS19420 or ECJG_RS10420.
- H2O + Hypotaurine + NAD+ <-> H+ + NADH + Taurine in the cytosol. Hypotaurine:NAD+ Oxidoreductase, encoded by WP_000160792.1.

Subsystem: Taurine and hypotaurine metabolism